One subsystem of blankName (saracardoso/Metabolic_Models), a genome-scale metabolic model of Homo sapiens: 4034 reactions and 586 genes (part 15 of 21).

- H+ [extracellular] + Glutaminyl-Prolyl-Glutamate [extracellular] → H+ [cytosol] + Glutaminyl-Prolyl-Glutamate [cytosol]. Transport of GlnProGlu, Extracellular, encoded by SLC15A1 or SLC15A2. Closed in the default model.
- H+ [extracellular] + Glutaminyl-Tryptophanyl-Glutamate [extracellular] → H+ [cytosol] + Glutaminyl-Tryptophanyl-Glutamate [cytosol]. Transport of GlnTrpGlu, Extracellular, encoded by SLC15A1 or SLC15A2. Closed in the default model.
- H+ [extracellular] + Glutaminyl-Tyrosyl-Leucine [extracellular] → H+ [cytosol] + Glutaminyl-Tyrosyl-Leucine [cytosol]. Transport of GlntyrLeu, Extracellular, encoded by SLC15A1 or SLC15A2. Closed in the default model.
- H+ [extracellular] + Glutaminyl-Arginyl-Leucine [extracellular] → H+ [cytosol] + Glutaminyl-Arginyl-Leucine [cytosol]. Transport of GluArgLeu, Extracellular, encoded by SLC15A1 or SLC15A2. Closed in the default model.
- H+ [extracellular] + Glutaminyl-Asparaginyl-Leucine [extracellular] → H+ [cytosol] + Glutaminyl-Asparaginyl-Leucine [cytosol]. Transport of GluAsnLeu, Extracellular, encoded by SLC15A1 or SLC15A2. Closed in the default model.
- H+ [extracellular] + Glutamyl-Glutamate [extracellular] → H+ [cytosol] + Glutamyl-Glutamate [cytosol]. Transport of GluGlu, Extracellular, encoded by SLC15A1 or SLC15A2. Closed in the default model.
- H+ [extracellular] + Glutamyl-Isoleucyl-Lysine [extracellular] → H+ [cytosol] + Glutamyl-Isoleucyl-Lysine [cytosol]. Transport of GluIleLys, Extracellular, encoded by SLC15A1 or SLC15A2. Closed in the default model.
- H+ [extracellular] + Glutamyl-Leucine [extracellular] → H+ [cytosol] + Glutamyl-Leucine [cytosol]. Transport of GluLeu, Extracellular, encoded by SLC15A1 or SLC15A2. Closed in the default model.
- H+ [extracellular] + Glutamyl-Methionine [extracellular] → H+ [cytosol] + Glutamyl-Methionine [cytosol]. Transport of GluMet, Extracellular, encoded by SLC15A1 or SLC15A2. Closed in the default model.
- H+ [extracellular] + Glutamyl-Methioninyl-Histidine [extracellular] → H+ [cytosol] + Glutamyl-Methioninyl-Histidine [cytosol]. Transport of GluMetHis, Extracellular, encoded by SLC15A1 or SLC15A2. Closed in the default model.
- H+ [extracellular] + Glutamyl-Threonine [extracellular] → H+ [cytosol] + Glutamyl-Threonine [cytosol]. Transport of GluThr, Extracellular, encoded by SLC15A1 or SLC15A2. Closed in the default model.
- H+ [extracellular] + Glutamyl-Threonyl-Lysine [extracellular] → H+ [cytosol] + Glutamyl-Threonyl-Lysine [cytosol]. Transport of GluThrLys, Extracellular, encoded by SLC15A1 or SLC15A2. Closed in the default model.
- H+ [extracellular] + Glutamyl-Tryptophanyl-Alanine [extracellular] → H+ [cytosol] + Glutamyl-Tryptophanyl-Alanine [cytosol]. Transport of GluTrpAla, Extracellular, encoded by SLC15A1 or SLC15A2. Closed in the default model.
- H+ [extracellular] + Glycyl-Histidyl-Asparagine [extracellular] → H+ [cytosol] + Glycyl-Histidyl-Asparagine [cytosol]. Transport of GlyHisAsn, Extracellular, encoded by SLC15A1 or SLC15A2. Closed in the default model.
- H+ [extracellular] + Glycyl-Histidyl-Lysine [extracellular] → H+ [cytosol] + Glycyl-Histidyl-Lysine [cytosol]. Transport of GlyHisLys, Extracellular, encoded by SLC15A1 or SLC15A2. Closed in the default model.
- H+ [extracellular] + Glycyl-Lysyl-Cysteine [extracellular] → H+ [cytosol] + Glycyl-Lysyl-Cysteine [cytosol]. Transport of GlyLysCys, Extracellular, encoded by SLC15A1 or SLC15A2. Closed in the default model.
- H+ [extracellular] + Glycyl-Lysyl-Phenylalanine [extracellular] → H+ [cytosol] + Glycyl-Lysyl-Phenylalanine [cytosol]. Transport of GlyLysPhe, Extracellular, encoded by SLC15A1 or SLC15A2. Closed in the default model.
- H+ [extracellular] + Glycyl-Tyrosyl-Lysine [extracellular] → H+ [cytosol] + Glycyl-Tyrosyl-Lysine [cytosol]. Transport of GlytyrLys, Extracellular, encoded by SLC15A1 or SLC15A2. Closed in the default model.
- H+ [extracellular] + Glycyl-Valyl-Histidine [extracellular] → H+ [cytosol] + Glycyl-Valyl-Histidine [cytosol]. Transport of GlyValHis, Extracellular, encoded by SLC15A1 or SLC15A2. Closed in the default model.
- H+ [extracellular] + Histidyl-Arginyl-Cysteine [extracellular] → H+ [cytosol] + Histidyl-Arginyl-Cysteine [cytosol]. Transport of HisArgCys, Extracellular, encoded by SLC15A1 or SLC15A2. Closed in the default model.
- H+ [extracellular] + Histidyl-Arginyl-Serine [extracellular] → H+ [cytosol] + Histidyl-Arginyl-Serine [cytosol]. Transport of HisArgSer, Extracellular, encoded by SLC15A1 or SLC15A2. Closed in the default model.
- H+ [extracellular] + Histidyl-Aspartate [extracellular] → H+ [cytosol] + Histidyl-Aspartate [cytosol]. Transport of HisAsp, Extracellular, encoded by SLC15A1 or SLC15A2. Closed in the default model.
- H+ [extracellular] + Histidyl-Cystyl-Cysteine [extracellular] → H+ [cytosol] + Histidyl-Cystyl-Cysteine [cytosol]. Transport of HisCysCys, Extracellular, encoded by SLC15A1 or SLC15A2. Closed in the default model.
- H+ [extracellular] + Histidyl-Glutaminyl-Alanine [extracellular] → H+ [cytosol] + Histidyl-Glutaminyl-Alanine [cytosol]. Transport of HisGlnAla, Extracellular, encoded by SLC15A1 or SLC15A2. Closed in the default model.
- H+ [extracellular] + Histidyl-Glutamate [extracellular] → H+ [cytosol] + Histidyl-Glutamate [cytosol]. Transport of HisGlu, Extracellular, encoded by SLC15A1 or SLC15A2. Closed in the default model.
- H+ [extracellular] + Histidyl-Glutamyl-Glutamine [extracellular] → H+ [cytosol] + Histidyl-Glutamyl-Glutamine [cytosol]. Transport of HisGluGln, Extracellular, encoded by SLC15A1 or SLC15A2. Closed in the default model.
- H+ [extracellular] + Histidyl-Lysyl-Lysine [extracellular] → H+ [cytosol] + Histidyl-Lysyl-Lysine [cytosol]. Transport of HisGlyLys, Extracellular, encoded by SLC15A1 or SLC15A2. Closed in the default model.
- H+ [extracellular] + Histidyl-Histidyl-Lysine [extracellular] → H+ [cytosol] + Histidyl-Histidyl-Lysine [cytosol]. Transport of HisHisLys, Extracellular, encoded by SLC15A1 or SLC15A2. Closed in the default model.
- H+ [extracellular] + Histidyl-Lysyl-Alanine [extracellular] → H+ [cytosol] + Histidyl-Lysyl-Alanine [cytosol]. Transport of HisLysAla, Extracellular, encoded by SLC15A1 or SLC15A2. Closed in the default model.
- H+ [extracellular] + Histidyl-Lysyl-Glutamate [extracellular] → H+ [cytosol] + Histidyl-Lysyl-Glutamate [cytosol]. Transport of HisLysGlu, Extracellular, encoded by SLC15A1 or SLC15A2. Closed in the default model.
- H+ [extracellular] + Histidyl-Lysyl-Isoleucine [extracellular] → H+ [cytosol] + Histidyl-Lysyl-Isoleucine [cytosol]. Transport of HisLysIle, Extracellular, encoded by SLC15A1 or SLC15A2. Closed in the default model.
- H+ [extracellular] + Histidyl-Lysyl-Threonine [extracellular] → H+ [cytosol] + Histidyl-Lysyl-Threonine [cytosol]. Transport of HisLysThr, Extracellular, encoded by SLC15A1 or SLC15A2. Closed in the default model.
- H+ [extracellular] + Histidyl-Lysyl-Valine [extracellular] → H+ [cytosol] + Histidyl-Lysyl-Valine [cytosol]. Transport of HisLysVal, Extracellular, encoded by SLC15A1 or SLC15A2. Closed in the default model.
- H+ [extracellular] + Histidyl-Methionine [extracellular] → H+ [cytosol] + Histidyl-Methionine [cytosol]. Transport of HisMet, Extracellular, encoded by SLC15A1 or SLC15A2. Closed in the default model.
- H+ [extracellular] + Histidyl-Methionyl-Glutamine [extracellular] → H+ [cytosol] + Histidyl-Methionyl-Glutamine [cytosol]. Transport of HisMetGln, Extracellular, encoded by SLC15A1 or SLC15A2. Closed in the default model.
- H+ [extracellular] + Histidyl-Phenylalanyl-Arginine [extracellular] → H+ [cytosol] + Histidyl-Phenylalanyl-Arginine [cytosol]. Transport of HisPheArg, Extracellular, encoded by SLC15A1 or SLC15A2. Closed in the default model.
- H+ [extracellular] + Histidyl-Prolyl-Lysine [extracellular] → H+ [cytosol] + Histidyl-Prolyl-Lysine [cytosol]. Transport of HisProLys, Extracellular, encoded by SLC15A1 or SLC15A2. Closed in the default model.
- H+ [extracellular] + Histidyl-Tryptophanyl-Histidine [extracellular] → H+ [cytosol] + Histidyl-Tryptophanyl-Histidine [cytosol]. Transport of HisTrpHis, Extracellular, encoded by SLC15A1 or SLC15A2. Closed in the default model.
- H+ [extracellular] + Isoleucyl-Arginyl-Isoleucine [extracellular] → H+ [cytosol] + Isoleucyl-Arginyl-Isoleucine [cytosol]. Transport of IleArgIle, Extracellular, encoded by SLC15A1 or SLC15A2. Closed in the default model.
- H+ [extracellular] + Isoleucyl-Asparaginyl-Histidine [extracellular] → H+ [cytosol] + Isoleucyl-Asparaginyl-Histidine [cytosol]. Transport of IleAsnHis, Extracellular, encoded by SLC15A1 or SLC15A2. Closed in the default model.
- H+ [extracellular] + Isolecyl-Aspartate [extracellular] → H+ [cytosol] + Isolecyl-Aspartate [cytosol]. Transport of IleAsp, Extracellular, encoded by SLC15A1 or SLC15A2. Closed in the default model.
- H+ [extracellular] + Isolecyl-Glutaminyl-Glutamate [extracellular] → H+ [cytosol] + Isolecyl-Glutaminyl-Glutamate [cytosol]. Transport of IleGlnGlu, Extracellular, encoded by SLC15A1 or SLC15A2. Closed in the default model.
- H+ [extracellular] + Isolecyl-Glycyl-Arginine [extracellular] → H+ [cytosol] + Isolecyl-Glycyl-Arginine [cytosol]. Transport of IleGlyArg, Extracellular, encoded by SLC15A1 or SLC15A2. Closed in the default model.
- H+ [extracellular] + Isolecyl-Prolyl-Lysine [extracellular] → H+ [cytosol] + Isolecyl-Prolyl-Lysine [cytosol]. Transport of IleProLys, Extracellular, encoded by SLC15A1 or SLC15A2. Closed in the default model.
- H+ [extracellular] + Isolecyl-Seryl-Arginine [extracellular] → H+ [cytosol] + Isolecyl-Seryl-Arginine [cytosol]. Transport of IleSerArg, Extracellular, encoded by SLC15A1 or SLC15A2. Closed in the default model.
- H+ [extracellular] + Isolecyl-Tryptophanyl-Tyrosine [extracellular] → H+ [cytosol] + Isolecyl-Tryptophanyl-Tyrosine [cytosol]. Transport of IleTrptyr, Extracellular, encoded by SLC15A1 or SLC15A2. Closed in the default model.
- H+ [extracellular] + Leucyl-Alanyl-Arginine [extracellular] → H+ [cytosol] + Leucyl-Alanyl-Arginine [cytosol]. Transport of LeuAlaArg, Extracellular, encoded by SLC15A1 or SLC15A2. Closed in the default model.
- H+ [extracellular] + Leucyl-Asparaginyl-Aspartate [extracellular] → H+ [cytosol] + Leucyl-Asparaginyl-Aspartate [cytosol]. Transport of LeuAsnAsp, Extracellular, encoded by SLC15A1 or SLC15A2. Closed in the default model.
- H+ [extracellular] + Leucyl-Aspartyl-Lysine [extracellular] → H+ [cytosol] + Leucyl-Aspartyl-Lysine [cytosol]. Transport of LeuAspLys, Extracellular, encoded by SLC15A1 or SLC15A2. Closed in the default model.
- H+ [extracellular] + Leucyl-Leucyl-Tryptophan [extracellular] → H+ [cytosol] + Leucyl-Leucyl-Tryptophan [cytosol]. Transport of LeuLeuTrp, Extracellular, encoded by SLC15A1 or SLC15A2. Closed in the default model.
- H+ [extracellular] + Leucyl-Proline [extracellular] → H+ [cytosol] + Leucyl-Proline [cytosol]. Transport of LeuPro, Extracellular, encoded by SLC15A1 or SLC15A2. Closed in the default model.
- H+ [extracellular] + Leucyl-Prolyl-Arginine [extracellular] → H+ [cytosol] + Leucyl-Prolyl-Arginine [cytosol]. Transport of LeuProArg, Extracellular, encoded by SLC15A1 or SLC15A2. Closed in the default model.
- H+ [extracellular] + Leucyl-Seryl-Tryptophan [extracellular] → H+ [cytosol] + Leucyl-Seryl-Tryptophan [cytosol]. Transport of LeuSerTrp, Extracellular, encoded by SLC15A1 or SLC15A2. Closed in the default model.
- H+ [extracellular] + Leucyl-Tryptophan [extracellular] → H+ [cytosol] + Leucyl-Tryptophan [cytosol]. Transport of LeuTrp, Extracellular, encoded by SLC15A1 or SLC15A2. Closed in the default model.
- H+ [extracellular] + Leucyl-Tryptophanyl-Arginine [extracellular] → H+ [cytosol] + Leucyl-Tryptophanyl-Arginine [cytosol]. Transport of LeuTrpArg, Extracellular, encoded by SLC15A1 or SLC15A2. Closed in the default model.
- H+ [extracellular] + Leucyl-Tyrosyl-Tyrosine [extracellular] → H+ [cytosol] + Leucyl-Tyrosyl-Tyrosine [cytosol]. Transport of Leutyrtyr, Extracellular, encoded by SLC15A1 or SLC15A2. Closed in the default model.
- H+ [extracellular] + Leucyl-Valine [extracellular] → H+ [cytosol] + Leucyl-Valine [cytosol]. Transport of LeuVal, Extracellular, encoded by SLC15A1 or SLC15A2. Closed in the default model.
- H+ [extracellular] + Lysyl-Arginyl-Leucine [extracellular] → H+ [cytosol] + Lysyl-Arginyl-Leucine [cytosol]. Transport of LysArgLeu, Extracellular, encoded by SLC15A1 or SLC15A2. Closed in the default model.
- H+ [extracellular] + Lysyl-Cysteinyl-Histidine [extracellular] → H+ [cytosol] + Lysyl-Cysteinyl-Histidine [cytosol]. Transport of LysCysHis, Extracellular, encoded by SLC15A1 or SLC15A2. Closed in the default model.
- H+ [extracellular] + Lysyl-Glutaminyl-Phenylalanine [extracellular] → H+ [cytosol] + Lysyl-Glutaminyl-Phenylalanine [cytosol]. Transport of LysGlnPhe, Extracellular, encoded by SLC15A1 or SLC15A2. Closed in the default model.
- H+ [extracellular] + Lysyl-Glutamyl-Glutamate [extracellular] → H+ [cytosol] + Lysyl-Glutamyl-Glutamate [cytosol]. Transport of LysGluGlu, Extracellular, encoded by SLC15A1 or SLC15A2. Closed in the default model.
- H+ [extracellular] + Lysyl-Lysyl-Lysine [extracellular] → H+ [cytosol] + Lysyl-Lysyl-Lysine [cytosol]. Transport of LysLysLys, Extracellular, encoded by SLC15A1 or SLC15A2. Closed in the default model.
- H+ [extracellular] + Lysyl-Phenylalanyl-Isoleucine [extracellular] → H+ [cytosol] + Lysyl-Phenylalanyl-Isoleucine [cytosol]. Transport of LysPheIle, Extracellular, encoded by SLC15A1 or SLC15A2. Closed in the default model.
- H+ [extracellular] + Lysyl-Tryptophanyl-Arginine [extracellular] → H+ [cytosol] + Lysyl-Tryptophanyl-Arginine [cytosol]. Transport of LysTrpArg, Extracellular, encoded by SLC15A1 or SLC15A2. Closed in the default model.
- H+ [extracellular] + Lysyl-Tyrosyl-Isoleucine [extracellular] → H+ [cytosol] + Lysyl-Tyrosyl-Isoleucine [cytosol]. Transport of LystyrIle, Extracellular, encoded by SLC15A1 or SLC15A2. Closed in the default model.
- H+ [extracellular] + Lysyl-Valyl-Phenylalanine [extracellular] → H+ [cytosol] + Lysyl-Valyl-Phenylalanine [cytosol]. Transport of LysValPhe, Extracellular, encoded by SLC15A1 or SLC15A2. Closed in the default model.
- H+ [extracellular] + Lysyl-Valyl-Tryptophan [extracellular] → H+ [cytosol] + Lysyl-Valyl-Tryptophan [cytosol]. Transport of LysValTrp, Extracellular, encoded by SLC15A1 or SLC15A2. Closed in the default model.
- H+ [extracellular] + Methionyl-Arginyl-Leucine [extracellular] → H+ [cytosol] + Methionyl-Arginyl-Leucine [cytosol]. Transport of MetArgLeu, Extracellular, encoded by SLC15A1 or SLC15A2. Closed in the default model.
- H+ [extracellular] + Methionyl-Asparaginyl-Tyrosine [extracellular] → H+ [cytosol] + Methionyl-Asparaginyl-Tyrosine [cytosol]. Transport of MetAsntyr, Extracellular, encoded by SLC15A1 or SLC15A2. Closed in the default model.
- H+ [extracellular] + Methionyl-Glutaminyl-Tyrosine [extracellular] → H+ [cytosol] + Methionyl-Glutaminyl-Tyrosine [cytosol]. Transport of MetGlntyr, Extracellular, encoded by SLC15A1 or SLC15A2. Closed in the default model.
- H+ [extracellular] + Methionyl-Glycyl-Arginine [extracellular] → H+ [cytosol] + Methionyl-Glycyl-Arginine [cytosol]. Transport of MetGlyArg, Extracellular, encoded by SLC15A1 or SLC15A2. Closed in the default model.
- H+ [extracellular] + Methionyl-Histidyl-Lysine [extracellular] → H+ [cytosol] + Methionyl-Histidyl-Lysine [cytosol]. Transport of MetHisLys, Extracellular, encoded by SLC15A1 or SLC15A2. Closed in the default model.
- H+ [extracellular] + Methionyl-Methionyl-Isoleucine [extracellular] → H+ [cytosol] + Methionyl-Methionyl-Isoleucine [cytosol]. Transport of MetMetIle, Extracellular, encoded by SLC15A1 or SLC15A2. Closed in the default model.
- H+ [extracellular] + Methionyl-Phenylalanyl-Arginine [extracellular] → H+ [cytosol] + Methionyl-Phenylalanyl-Arginine [cytosol]. Transport of MetPheArg, Extracellular, encoded by SLC15A1 or SLC15A2. Closed in the default model.
- H+ [extracellular] + Methionyl-Tryptophanyl-Phenylalanine [extracellular] → H+ [cytosol] + Methionyl-Tryptophanyl-Phenylalanine [cytosol]. Transport of MetTrpPhe, Extracellular, encoded by SLC15A1 or SLC15A2. Closed in the default model.
- H+ [extracellular] + Phenylalanyl-Asparaginyl-Methionine [extracellular] → H+ [cytosol] + Phenylalanyl-Asparaginyl-Methionine [cytosol]. Transport of PheAsnMet, Extracellular, encoded by SLC15A1 or SLC15A2. Closed in the default model.
- H+ [extracellular] + Phenylalanyl-Aspartate [extracellular] → H+ [cytosol] + Phenylalanyl-Aspartate [cytosol]. Transport of PheAsp, Extracellular, encoded by SLC15A1 or SLC15A2. Closed in the default model.
- H+ [extracellular] + Phenylalanyl-Glutaminyl-Phenylalanine [extracellular] → H+ [cytosol] + Phenylalanyl-Glutaminyl-Phenylalanine [cytosol]. Transport of PheGlnPhe, Extracellular, encoded by SLC15A1 or SLC15A2. Closed in the default model.
- H+ [extracellular] + Phenylalanyl-Leucine [extracellular] → H+ [cytosol] + Phenylalanyl-Leucine [cytosol]. Transport of PheLeu, Extracellular, encoded by SLC15A1 or SLC15A2. Closed in the default model.
- H+ [extracellular] + Phenylalanyl-Leucyl-Aspartate [extracellular] → H+ [cytosol] + Phenylalanyl-Leucyl-Aspartate [cytosol]. Transport of PheLeuAsp, Extracellular, encoded by SLC15A1 or SLC15A2. Closed in the default model.
- H+ [extracellular] + Phenylalanyl-Leucyl-Histidine [extracellular] → H+ [cytosol] + Phenylalanyl-Leucyl-Histidine [cytosol]. Transport of PheLeuHis, Extracellular, encoded by SLC15A1 or SLC15A2. Closed in the default model.
- H+ [extracellular] + Phenylalanyl-Lysyl-Alanine [extracellular] → H+ [cytosol] + Phenylalanyl-Lysyl-Alanine [cytosol]. Transport of PheLysAla, Extracellular, encoded by SLC15A1 or SLC15A2. Closed in the default model.
- H+ [extracellular] + Phenylalanyl-Lysyl-Proline [extracellular] → H+ [cytosol] + Phenylalanyl-Lysyl-Proline [cytosol]. Transport of PheLysPro, Extracellular, encoded by SLC15A1 or SLC15A2. Closed in the default model.
- H+ [extracellular] + Phenylalanyl-Phenylalanine [extracellular] → H+ [cytosol] + Phenylalanyl-Phenylalanine [cytosol]. Transport of PhePhe, Extracellular, encoded by SLC15A1 or SLC15A2. Closed in the default model.
- H+ [extracellular] + Phenylalanyl-Phenylalaninyl-Asparagine [extracellular] → H+ [cytosol] + Phenylalanyl-Phenylalaninyl-Asparagine [cytosol]. Transport of PhePheAsn, Extracellular, encoded by SLC15A1 or SLC15A2. Closed in the default model.
- H+ [extracellular] + Phenylalanyl-Phenylalaninyl-Threonine [extracellular] → H+ [cytosol] + Phenylalanyl-Phenylalaninyl-Threonine [cytosol]. Transport of PhePheThr, Extracellular, encoded by SLC15A1 or SLC15A2. Closed in the default model.
- H+ [extracellular] + Phenylalanyl-Prolyl-Arginine [extracellular] → H+ [cytosol] + Phenylalanyl-Prolyl-Arginine [cytosol]. Transport of PheProArg, Extracellular, encoded by SLC15A1 or SLC15A2. Closed in the default model.
- H+ [extracellular] + Phenylalanyl-Seryl-Tryptophan [extracellular] → H+ [cytosol] + Phenylalanyl-Seryl-Tryptophan [cytosol]. Transport of PheSerTrp, Extracellular, encoded by SLC15A1 or SLC15A2. Closed in the default model.
- H+ [extracellular] + Phenylalanyl-Threonyl-Lysine [extracellular] → H+ [cytosol] + Phenylalanyl-Threonyl-Lysine [cytosol]. Transport of PheThrLys, Extracellular, encoded by SLC15A1 or SLC15A2. Closed in the default model.
- H+ [extracellular] + Phenylalanyl-Tryptophanyl-Leucine [extracellular] → H+ [cytosol] + Phenylalanyl-Tryptophanyl-Leucine [cytosol]. Transport of PheTrpLeu, Extracellular, encoded by SLC15A1 or SLC15A2. Closed in the default model.
- H+ [extracellular] + Phenylalanyl-Tyrosine [extracellular] → H+ [cytosol] + Phenylalanyl-Tyrosine [cytosol]. Transport of Phetyr, Extracellular, encoded by SLC15A1 or SLC15A2. Closed in the default model.
- H+ [extracellular] + Phenylalanyl-Tyrosinyl-Glutamine [extracellular] → H+ [cytosol] + Phenylalanyl-Tyrosinyl-Glutamine [cytosol]. Transport of PhetyrGln, Extracellular, encoded by SLC15A1 or SLC15A2. Closed in the default model.
- H+ [extracellular] + Phenylalanyl-Tyrosinyl-Lysine [extracellular] → H+ [cytosol] + Phenylalanyl-Tyrosinyl-Lysine [cytosol]. Transport of PhetyrLys, Extracellular, encoded by SLC15A1 or SLC15A2. Closed in the default model.
- H+ [extracellular] + Prolyl-Arginyl-Aspartate [extracellular] → H+ [cytosol] + Prolyl-Arginyl-Aspartate [cytosol]. Transport of ProArgAsp, Extracellular, encoded by SLC15A1 or SLC15A2. Closed in the default model.
- H+ [extracellular] + Prolyl-Arginyl-Cysteine [extracellular] → H+ [cytosol] + Prolyl-Arginyl-Cysteine [cytosol]. Transport of ProArgCys, Extracellular, encoded by SLC15A1 or SLC15A2. Closed in the default model.
- H+ [extracellular] + Prolyl-Asparaginyl-Cysteine [extracellular] → H+ [cytosol] + Prolyl-Asparaginyl-Cysteine [cytosol]. Transport of ProAsnCys, Extracellular, encoded by SLC15A1 or SLC15A2. Closed in the default model.
- H+ [extracellular] + Prolyl-Cysteine [extracellular] → H+ [cytosol] + Prolyl-Cysteine [cytosol]. Transport of ProCys, Extracellular, encoded by SLC15A1 or SLC15A2. Closed in the default model.
- H+ [extracellular] + Prolyl-Glutaminyl-Proline [extracellular] → H+ [cytosol] + Prolyl-Glutaminyl-Proline [cytosol]. Transport of ProGlnPro, Extracellular, encoded by SLC15A1 or SLC15A2. Closed in the default model.
- H+ [extracellular] + Prolyl-Glutamatsyl-Lysine [extracellular] → H+ [cytosol] + Prolyl-Glutamatsyl-Lysine [cytosol]. Transport of ProGluLys, Extracellular, encoded by SLC15A1 or SLC15A2. Closed in the default model.
- H+ [extracellular] + Prolyl-Histidine [extracellular] → H+ [cytosol] + Prolyl-Histidine [cytosol]. Transport of ProHis, Extracellular, encoded by SLC15A1 or SLC15A2. Closed in the default model.
- H+ [extracellular] + Prolyl-Histidyl-Tyrosine [extracellular] ⇌ H+ [cytosol] + Prolyl-Histidyl-Tyrosine [cytosol]. Transport of ProHistyr, Extracellular, encoded by SLC15A1 or SLC15A2.
- H+ [extracellular] + Prolyl-Leucyl-Arginine [extracellular] → H+ [cytosol] + Prolyl-Leucyl-Arginine [cytosol]. Transport of ProLeuArg, Extracellular, encoded by SLC15A1 or SLC15A2. Closed in the default model.
- H+ [extracellular] + Prolyl-Lysyl-Proline [extracellular] → H+ [cytosol] + Prolyl-Lysyl-Proline [cytosol]. Transport of ProLysPro, Extracellular, encoded by SLC15A1 or SLC15A2. Closed in the default model.
- H+ [extracellular] + Prolyl-Phenylalanine [extracellular] → H+ [cytosol] + Prolyl-Phenylalanine [cytosol]. Transport of ProPhe, Extracellular, encoded by SLC15A1 or SLC15A2. Closed in the default model.
- H+ [extracellular] + Prolyl-Prolyl-Arginine [extracellular] → H+ [cytosol] + Prolyl-Prolyl-Arginine [cytosol]. Transport of ProProArg, Extracellular, encoded by SLC15A1 or SLC15A2. Closed in the default model.
- H+ [extracellular] + Prolyl-Prolyl-Proline [extracellular] → H+ [cytosol] + Prolyl-Prolyl-Proline [cytosol]. Transport of ProProPro, Extracellular, encoded by SLC15A1 or SLC15A2. Closed in the default model.
- H+ [extracellular] + Prolyl-Tryptophanyl-Lysine [extracellular] → H+ [cytosol] + Prolyl-Tryptophanyl-Lysine [cytosol]. Transport of ProTrpLys, Extracellular, encoded by SLC15A1 or SLC15A2. Closed in the default model.
- H+ [extracellular] + Prolyl-Tryptophanyl-Threonine [extracellular] → H+ [cytosol] + Prolyl-Tryptophanyl-Threonine [cytosol]. Transport of ProTrpThr, Extracellular, encoded by SLC15A1 or SLC15A2. Closed in the default model.
- H+ [extracellular] + Prolyl-Valyl-Glutamine [extracellular] → H+ [cytosol] + Prolyl-Valyl-Glutamine [cytosol]. Transport of ProValGln, Extracellular, encoded by SLC15A1 or SLC15A2. Closed in the default model.
- H+ [extracellular] + Seryl-Arginyl-Alanine [extracellular] → H+ [cytosol] + Seryl-Arginyl-Alanine [cytosol]. Transport of SerArgAla, Extracellular, encoded by SLC15A1 or SLC15A2. Closed in the default model.
- H+ [extracellular] + Seryl-Arginyl-Tryptophan [extracellular] → H+ [cytosol] + Seryl-Arginyl-Tryptophan [cytosol]. Transport of SerArgTrp, Extracellular, encoded by SLC15A1 or SLC15A2. Closed in the default model.
- H+ [extracellular] + Seryl-Cysteinyl-Arginine [extracellular] → H+ [cytosol] + Seryl-Cysteinyl-Arginine [cytosol]. Transport of SerCysArg, Extracellular, encoded by SLC15A1 or SLC15A2. Closed in the default model.
- H+ [extracellular] + Seryl-Glycyl-Glutamate [extracellular] → H+ [cytosol] + Seryl-Glycyl-Glutamate [cytosol]. Transport of SerGlyGlu, Extracellular, encoded by SLC15A1 or SLC15A2. Closed in the default model.
- H+ [extracellular] + Seryl-Lysyl-Histidine [extracellular] → H+ [cytosol] + Seryl-Lysyl-Histidine [cytosol]. Transport of SerLysHis, Extracellular, encoded by SLC15A1 or SLC15A2. Closed in the default model.
- H+ [extracellular] + Seryl-Phenylalanyl-Lysine [extracellular] → H+ [cytosol] + Seryl-Phenylalanyl-Lysine [cytosol]. Transport of SerPheLys, Extracellular, encoded by SLC15A1 or SLC15A2. Closed in the default model.
- H+ [extracellular] + Seryl-Tryptophanyl-Histidine [extracellular] → H+ [cytosol] + Seryl-Tryptophanyl-Histidine [cytosol]. Transport of SerTrpHis, Extracellular, encoded by SLC15A1 or SLC15A2. Closed in the default model.
- H+ [extracellular] + Threonyl-Arginyl-Tyrosine [extracellular] → H+ [cytosol] + Threonyl-Arginyl-Tyrosine [cytosol]. Transport of ThrArgtyr, Extracellular, encoded by SLC15A1 or SLC15A2. Closed in the default model.
- H+ [extracellular] + Threonyl-Asparaginyl-Tyrosine [extracellular] → H+ [cytosol] + Threonyl-Asparaginyl-Tyrosine [cytosol]. Transport of ThrAsntyr, Extracellular, encoded by SLC15A1 or SLC15A2. Closed in the default model.
- H+ [extracellular] + Threonyl-Glutaminyl-Glutamate [extracellular] → H+ [cytosol] + Threonyl-Glutaminyl-Glutamate [cytosol]. Transport of ThrGlnGlu, Extracellular, encoded by SLC15A1 or SLC15A2. Closed in the default model.
- H+ [extracellular] + Threonyl-Glutaminyl-Tyrosine [extracellular] → H+ [cytosol] + Threonyl-Glutaminyl-Tyrosine [cytosol]. Transport of ThrGlntyr, Extracellular, encoded by SLC15A1 or SLC15A2. Closed in the default model.
- H+ [extracellular] + Threonyl-Histidinyl-Histidine [extracellular] → H+ [cytosol] + Threonyl-Histidinyl-Histidine [cytosol]. Transport of ThrHisHis, Extracellular, encoded by SLC15A1 or SLC15A2. Closed in the default model.
- H+ [extracellular] + Threonyl-Isoleucyl-Arginine [extracellular] → H+ [cytosol] + Threonyl-Isoleucyl-Arginine [cytosol]. Transport of ThrIleArg, Extracellular, encoded by SLC15A1 or SLC15A2. Closed in the default model.
- H+ [extracellular] + Threonyl-Methionyl-Arginine [extracellular] → H+ [cytosol] + Threonyl-Methionyl-Arginine [cytosol]. Transport of ThrMetArg, Extracellular, encoded by SLC15A1 or SLC15A2. Closed in the default model.
- H+ [extracellular] + Threonyl-Phenylalanyl-Arginine [extracellular] → H+ [cytosol] + Threonyl-Phenylalanyl-Arginine [cytosol]. Transport of ThrPheArg, Extracellular, encoded by SLC15A1 or SLC15A2. Closed in the default model.
- H+ [extracellular] + Threonyl-Seryl-Arginine [extracellular] → H+ [cytosol] + Threonyl-Seryl-Arginine [cytosol]. Transport of ThrSerArg, Extracellular, encoded by SLC15A1 or SLC15A2. Closed in the default model.
- H+ [extracellular] + Threonyl-Threonyl-Arginine [extracellular] → H+ [cytosol] + Threonyl-Threonyl-Arginine [cytosol]. Transport of ThrThrArg, Extracellular, encoded by SLC15A1 or SLC15A2. Closed in the default model.
- H+ [extracellular] + Threonyl-Tyrosyl-Methionine [extracellular] → H+ [cytosol] + Threonyl-Tyrosyl-Methionine [cytosol]. Transport of ThrtyrMet, Extracellular, encoded by SLC15A1 or SLC15A2. Closed in the default model.
- H+ [extracellular] + Tryptophanyl-Alanyl-Proline [extracellular] → H+ [cytosol] + Tryptophanyl-Alanyl-Proline [cytosol]. Transport of TrpAlaPro, Extracellular, encoded by SLC15A1 or SLC15A2. Closed in the default model.
- H+ [extracellular] + Tryptophanyl-Arginyl-Alanine [extracellular] → H+ [cytosol] + Tryptophanyl-Arginyl-Alanine [cytosol]. Transport of TrpArgAla, Extracellular, encoded by SLC15A1 or SLC15A2. Closed in the default model.
- H+ [extracellular] + Tryptophanyl-Aspartyl-Aspartate [extracellular] → H+ [cytosol] + Tryptophanyl-Aspartyl-Aspartate [cytosol]. Transport of TrpAspAsp, Extracellular, encoded by SLC15A1 or SLC15A2. Closed in the default model.
- H+ [extracellular] + Tryptophanyl-Glutaminyl-Glutamine [extracellular] → H+ [cytosol] + Tryptophanyl-Glutaminyl-Glutamine [cytosol]. Transport of TrpGlnGln, Extracellular, encoded by SLC15A1 or SLC15A2. Closed in the default model.
- H+ [extracellular] + Tryptophanyl-Glutamyl-Glycine [extracellular] → H+ [cytosol] + Tryptophanyl-Glutamyl-Glycine [cytosol]. Transport of TrpGluGly, Extracellular, encoded by SLC15A1 or SLC15A2. Closed in the default model.
- H+ [extracellular] + Tryptophanyl-Glutamyl-Leucine [extracellular] → H+ [cytosol] + Tryptophanyl-Glutamyl-Leucine [cytosol]. Transport of TrpGluLeu, Extracellular, encoded by SLC15A1 or SLC15A2. Closed in the default model.
- H+ [extracellular] + Tryptophanyl-Glutamyl-Proline [extracellular] → H+ [cytosol] + Tryptophanyl-Glutamyl-Proline [cytosol]. Transport of TrpGluPro, Extracellular, encoded by SLC15A1 or SLC15A2. Closed in the default model.
- H+ [extracellular] + Tryptophanyl-Glutamyl-Tyrosine [extracellular] → H+ [cytosol] + Tryptophanyl-Glutamyl-Tyrosine [cytosol]. Transport of TrpGlutyr, Extracellular, encoded by SLC15A1 or SLC15A2. Closed in the default model.
- H+ [extracellular] + Tryptophanyl-Glycyl-Leucine [extracellular] → H+ [cytosol] + Tryptophanyl-Glycyl-Leucine [cytosol]. Transport of TrpGlyLeu, Extracellular, encoded by SLC15A1 or SLC15A2. Closed in the default model.
- H+ [extracellular] + Tryptophanyl-Glycyl-Phenylalanine [extracellular] → H+ [cytosol] + Tryptophanyl-Glycyl-Phenylalanine [cytosol]. Transport of TrpGlyPhe, Extracellular, encoded by SLC15A1 or SLC15A2. Closed in the default model.
- H+ [extracellular] + Tryptophanyl-Glycyl-Valine [extracellular] → H+ [cytosol] + Tryptophanyl-Glycyl-Valine [cytosol]. Transport of TrpGlyVal, Extracellular, encoded by SLC15A1 or SLC15A2. Closed in the default model.
- H+ [extracellular] + Tryptophanyl-Histidyl-Methionine [extracellular] → H+ [cytosol] + Tryptophanyl-Histidyl-Methionine [cytosol]. Transport of TrpHisMet, Extracellular, encoded by SLC15A1 or SLC15A2. Closed in the default model.
- H+ [extracellular] + Tryptophanyl-Isoleucyl-Lysine [extracellular] → H+ [cytosol] + Tryptophanyl-Isoleucyl-Lysine [cytosol]. Transport of TrpIleLys, Extracellular, encoded by SLC15A1 or SLC15A2. Closed in the default model.
- H+ [extracellular] + Tryptophanyl-Isoleucyl-Tryptophan [extracellular] → H+ [cytosol] + Tryptophanyl-Isoleucyl-Tryptophan [cytosol]. Transport of TrpIleTrp, Extracellular, encoded by SLC15A1 or SLC15A2. Closed in the default model.
- H+ [extracellular] + Tryptophanyl-Leucyl-Valine [extracellular] → H+ [cytosol] + Tryptophanyl-Leucyl-Valine [cytosol]. Transport of TrpLeuVal, Extracellular, encoded by SLC15A1 or SLC15A2. Closed in the default model.
- H+ [extracellular] + Tryptophanyl-Lysine [extracellular] → H+ [cytosol] + Tryptophanyl-Lysine [cytosol]. Transport of TrpLys, Extracellular, encoded by SLC15A1 or SLC15A2. Closed in the default model.
- H+ [extracellular] + Tryptophanyl-Methionyl-Arginine [extracellular] → H+ [cytosol] + Tryptophanyl-Methionyl-Arginine [cytosol]. Transport of TrpMetArg, Extracellular, encoded by SLC15A1 or SLC15A2. Closed in the default model.
- H+ [extracellular] + Tryptophanyl-Methionyl-Valine [extracellular] → H+ [cytosol] + Tryptophanyl-Methionyl-Valine [cytosol]. Transport of TrpMetVal, Extracellular, encoded by SLC15A1 or SLC15A2. Closed in the default model.
- H+ [extracellular] + Tryptophanyl-Phenylalanine [extracellular] → H+ [cytosol] + Tryptophanyl-Phenylalanine [cytosol]. Transport of TrpPhe, Extracellular, encoded by SLC15A1 or SLC15A2. Closed in the default model.
- H+ [extracellular] + Tryptophanyl-Prolyl-Glycine [extracellular] → H+ [cytosol] + Tryptophanyl-Prolyl-Glycine [cytosol]. Transport of TrpProGly, Extracellular, encoded by SLC15A1 or SLC15A2. Closed in the default model.
- H+ [extracellular] + Tryptophanyl-Prolyl-Leucine [extracellular] → H+ [cytosol] + Tryptophanyl-Prolyl-Leucine [cytosol]. Transport of TrpProLeu, Extracellular, encoded by SLC15A1 or SLC15A2. Closed in the default model.
- H+ [extracellular] + Tryptophanyl-Prolyl-Valine [extracellular] → H+ [cytosol] + Tryptophanyl-Prolyl-Valine [cytosol]. Transport of TrpProVal, Extracellular, encoded by SLC15A1 or SLC15A2. Closed in the default model.
- H+ [extracellular] + Tryptophanyl-Seryl-Tyrosine [extracellular] → H+ [cytosol] + Tryptophanyl-Seryl-Tyrosine [cytosol]. Transport of TrpSertyr, Extracellular, encoded by SLC15A1 or SLC15A2. Closed in the default model.
- H+ [extracellular] + Tryptophanyl-Threonyl-Glutamate [extracellular] → H+ [cytosol] + Tryptophanyl-Threonyl-Glutamate [cytosol]. Transport of TrpThrGlu, Extracellular, encoded by SLC15A1 or SLC15A2. Closed in the default model.
- H+ [extracellular] + Tryptophanyl-Threonyl-Isoleucine [extracellular] → H+ [cytosol] + Tryptophanyl-Threonyl-Isoleucine [cytosol]. Transport of TrpThrIle, Extracellular, encoded by SLC15A1 or SLC15A2. Closed in the default model.
- H+ [extracellular] + Tryptophanyl-Threonyl-Tyrosine [extracellular] → H+ [cytosol] + Tryptophanyl-Threonyl-Tyrosine [cytosol]. Transport of TrpThrtyr, Extracellular, encoded by SLC15A1 or SLC15A2. Closed in the default model.
- H+ [extracellular] + Tryptophanyl-Tyrosyl-Glutamine [extracellular] → H+ [cytosol] + Tryptophanyl-Tyrosyl-Glutamine [cytosol]. Transport of TrptyrGln, Extracellular, encoded by SLC15A1 or SLC15A2. Closed in the default model.
- H+ [extracellular] + Tryptophanyl-Tyrosyl-Tyrosine [extracellular] → H+ [cytosol] + Tryptophanyl-Tyrosyl-Tyrosine [cytosol]. Transport of Trptyrtyr, Extracellular, encoded by SLC15A1 or SLC15A2. Closed in the default model.
- H+ [extracellular] + Tryptophanyl-Valyl-Aspartate [extracellular] → H+ [cytosol] + Tryptophanyl-Valyl-Aspartate [cytosol]. Transport of TrpValAsp, Extracellular, encoded by SLC15A1 or SLC15A2. Closed in the default model.
- H+ [extracellular] + Tyrosyl-Alanine [extracellular] → H+ [cytosol] + Tyrosyl-Alanine [cytosol]. Transport of TyrAla, Extracellular, encoded by SLC15A1 or SLC15A2. Closed in the default model.
- H+ [extracellular] + Tyrosyl-Alaninyl-Phenylalanine [extracellular] → H+ [cytosol] + Tyrosyl-Alaninyl-Phenylalanine [cytosol]. Transport of TyrAlaPhe, Extracellular, encoded by SLC15A1 or SLC15A2. Closed in the default model.
- H+ [extracellular] + Tyrosyl-Arginyl-Glutamate [extracellular] → H+ [cytosol] + Tyrosyl-Arginyl-Glutamate [cytosol]. Transport of TyrArgGlu, Extracellular, encoded by SLC15A1 or SLC15A2. Closed in the default model.
- H+ [extracellular] + Tyrosyl-Arginyl-Serine [extracellular] → H+ [cytosol] + Tyrosyl-Arginyl-Serine [cytosol]. Transport of TyrArgSer, Extracellular, encoded by SLC15A1 or SLC15A2. Closed in the default model.
- H+ [extracellular] + Tyrosyl-Aspartyl-Arginine [extracellular] → H+ [cytosol] + Tyrosyl-Aspartyl-Arginine [cytosol]. Transport of TyrAspArg, Extracellular, encoded by SLC15A1 or SLC15A2. Closed in the default model.
- H+ [extracellular] + Tyrosyl-Cysteinyl-Glycine [extracellular] → H+ [cytosol] + Tyrosyl-Cysteinyl-Glycine [cytosol]. Transport of TyrCysGly, Extracellular, encoded by SLC15A1 or SLC15A2. Closed in the default model.
- H+ [extracellular] + Tyrosyl-Cysteinyl-Threonine [extracellular] → H+ [cytosol] + Tyrosyl-Cysteinyl-Threonine [cytosol]. Transport of TyrCysThr, Extracellular, encoded by SLC15A1 or SLC15A2. Closed in the default model.
- H+ [extracellular] + Tyrosyl-Glutamate [extracellular] → H+ [cytosol] + Tyrosyl-Glutamate [cytosol]. Transport of TyrGlu, Extracellular, encoded by SLC15A1 or SLC15A2. Closed in the default model.
- H+ [extracellular] + Tyrosyl-Leucyl-Arginine [extracellular] → H+ [cytosol] + Tyrosyl-Leucyl-Arginine [cytosol]. Transport of TyrLeuArg, Extracellular, encoded by SLC15A1 or SLC15A2. Closed in the default model.
- H+ [extracellular] + Tyrosyl-Phenylalanyl-Tyrosine [extracellular] → H+ [cytosol] + Tyrosyl-Phenylalanyl-Tyrosine [cytosol]. Transport of TyrPhetyr, Extracellular, encoded by SLC15A1 or SLC15A2. Closed in the default model.
- H+ [extracellular] + Tyrosyl-Threonine [extracellular] → H+ [cytosol] + Tyrosyl-Threonine [cytosol]. Transport of TyrThr, Extracellular, encoded by SLC15A1 or SLC15A2. Closed in the default model.
- H+ [extracellular] + Tyrosyl-Tryptophanyl-Phenylalanine [extracellular] → H+ [cytosol] + Tyrosyl-Tryptophanyl-Phenylalanine [cytosol]. Transport of TyrTrpPhe, Extracellular, encoded by SLC15A1 or SLC15A2. Closed in the default model.
- H+ [extracellular] + Tyrosyl-Tyrosine [extracellular] → H+ [cytosol] + Tyrosyl-Tyrosine [cytosol]. Transport of Tyrtyr, Extracellular, encoded by SLC15A1 or SLC15A2. Closed in the default model.
- H+ [extracellular] + Tyrosyl-Valyl-Methionine [extracellular] → H+ [cytosol] + Tyrosyl-Valyl-Methionine [cytosol]. Transport of TyrValMet, Extracellular, encoded by SLC15A1 or SLC15A2. Closed in the default model.
- H+ [extracellular] + Valyl-Arginyl-Glycine [extracellular] → H+ [cytosol] + Valyl-Arginyl-Glycine [cytosol]. Transport of ValArgGly, Extracellular, encoded by SLC15A1 or SLC15A2. Closed in the default model.
- H+ [extracellular] + Valyl-Histidyl-Asparagine [extracellular] → H+ [cytosol] + Valyl-Histidyl-Asparagine [cytosol]. Transport of ValHisAsn, Extracellular, encoded by SLC15A1 or SLC15A2. Closed in the default model.
- H+ [extracellular] + Valyl-Leucyl-Phenylalanine [extracellular] → H+ [cytosol] + Valyl-Leucyl-Phenylalanine [cytosol]. Transport of ValLeuPhe, Extracellular, encoded by SLC15A1 or SLC15A2. Closed in the default model.
- H+ [extracellular] + Valyl-Lysyl-Tyrosine [extracellular] → H+ [cytosol] + Valyl-Lysyl-Tyrosine [cytosol]. Transport of ValLystyr, Extracellular, encoded by SLC15A1 or SLC15A2. Closed in the default model.

Subsystem: Transport reactions